filtered-Reactions.tbl (DriesClose/Validation-PaRMMoSaHN): L-phenylalanine degradation IV (mammalian, via side chain)
Organism: an organism or community that the file does not name
3 reactions and 3 genes.

reaction | equation | compartment | EC | gene rule | PMID
rxn00483_c0: L-Tryptophan:2-oxoglutarate aminotransferase | 2-Oxoglutarate + L-Tryptophan <=> L-Glutamate + Indolepyruvate | cytosol | 2.6.1.1, 2.6.1.57, 2.6.1.27 | EGBHEG_00200 or EGBHEG_09735 or EGBHEG_10665 | -
rxn00493_c0: L-Phenylalanine:2-oxoglutarate aminotransferase | 2-Oxoglutarate + L-Phenylalanine <=> L-Glutamate + Phenylpyruvate | cytosol | 2.6.1.1, 2.6.1.57, 2.6.1.27 | EGBHEG_00200 or EGBHEG_09735 or EGBHEG_10665 | -
rxn01947_c0: 5-Hydroxy-L-tryptophan:2-oxoglutarate aminotransferase | 2-Oxoglutarate + 5-Hydroxy-L-tryptophan <=> L-Glutamate + 5-Hydroxyindolepyruvate | cytosol | 2.6.1.1, 2.6.1.57, 2.6.1.27 | EGBHEG_00200 or EGBHEG_09735 or EGBHEG_10665 | -

Genes: EGBHEG_00200, EGBHEG_09735, EGBHEG_10665